Peptide metabolism in Bacteroides acidifaciens JCM 10556
Subsystem of AGORA2 Bacteroides acidifaciens JCM 10556, a genome-scale metabolic model of Bacteroides acidifaciens JCM 10556, version 2.01. It holds 18 reactions and 5 genes.

- L-alanyl-L-aspartate + H2O <-> L-alanine + L-aspartate in the cytosol. Hydrolysis of L-alanyl-L-aspartate (EC 3.4.11.23), encoded by (Bacteroides_acidifaciens_JCM_10556__.RAST.CDS.3184 or Bacteroides_acidifaciens_JCM_10556__.RAST.CDS.1562) or (Bacteroides_acidifaciens_JCM_10556__.RAST.CDS.2228 or Bacteroides_acidifaciens_JCM_10556__.RAST.CDS.2926 or Bacteroides_acidifaciens_JCM_10556__.RAST.CDS.2925). MetaNetX MNXR63966.
- L-alanyl-L-glutamine + H2O <-> L-alanine + L-glutamine in the cytosol. Hydrolysis of L-alanyl-L-glutamine (EC 3.4.11.23), encoded by (Bacteroides_acidifaciens_JCM_10556__.RAST.CDS.3184 or Bacteroides_acidifaciens_JCM_10556__.RAST.CDS.1562) or (Bacteroides_acidifaciens_JCM_10556__.RAST.CDS.2925 or Bacteroides_acidifaciens_JCM_10556__.RAST.CDS.2926 or Bacteroides_acidifaciens_JCM_10556__.RAST.CDS.2228). MetaNetX MNXR63967.
- L-alanyl-L-glutamate + H2O <-> L-alanine + L-glutamate in the cytosol. Hydrolysis of L-alanyl-L-glutamate (EC 3.4.11.23), encoded by (Bacteroides_acidifaciens_JCM_10556__.RAST.CDS.3184 or Bacteroides_acidifaciens_JCM_10556__.RAST.CDS.1562) or (Bacteroides_acidifaciens_JCM_10556__.RAST.CDS.2228 or Bacteroides_acidifaciens_JCM_10556__.RAST.CDS.2925 or Bacteroides_acidifaciens_JCM_10556__.RAST.CDS.2926). MetaNetX MNXR46338.
- L-alanylglycine + H2O <-> L-alanine + Glycine in the cytosol. Hydrolysis of L-alanylglycine (EC 3.4.11.23), encoded by (Bacteroides_acidifaciens_JCM_10556__.RAST.CDS.3184 or Bacteroides_acidifaciens_JCM_10556__.RAST.CDS.1562) or (Bacteroides_acidifaciens_JCM_10556__.RAST.CDS.2926 or Bacteroides_acidifaciens_JCM_10556__.RAST.CDS.2925 or Bacteroides_acidifaciens_JCM_10556__.RAST.CDS.2228). MetaNetX MNXR63968.
- L-alanyl-L-histidine + H2O <-> L-alanine + L-histidine in the cytosol. Hydrolysis of L-alanyl-L-histidine (EC 3.4.11.23), encoded by (Bacteroides_acidifaciens_JCM_10556__.RAST.CDS.1562 or Bacteroides_acidifaciens_JCM_10556__.RAST.CDS.3184) or (Bacteroides_acidifaciens_JCM_10556__.RAST.CDS.2228 or Bacteroides_acidifaciens_JCM_10556__.RAST.CDS.2925 or Bacteroides_acidifaciens_JCM_10556__.RAST.CDS.2926). MetaNetX MNXR63969.
- L-alanyl-L-leucine + H2O <-> L-alanine + L-leucine in the cytosol. Hydrolysis of L-alanyl-L-leucine (EC 3.4.11.23), encoded by (Bacteroides_acidifaciens_JCM_10556__.RAST.CDS.3184 or Bacteroides_acidifaciens_JCM_10556__.RAST.CDS.1562) or (Bacteroides_acidifaciens_JCM_10556__.RAST.CDS.2925 or Bacteroides_acidifaciens_JCM_10556__.RAST.CDS.2926 or Bacteroides_acidifaciens_JCM_10556__.RAST.CDS.2228). MetaNetX MNXR14387.
- L-alanyl-L-threonine + H2O <-> L-alanine + L-threonine in the cytosol. Hydrolysis of L-alanyl-L-threonine (EC 3.4.11.23), encoded by (Bacteroides_acidifaciens_JCM_10556__.RAST.CDS.1562 or Bacteroides_acidifaciens_JCM_10556__.RAST.CDS.3184) or (Bacteroides_acidifaciens_JCM_10556__.RAST.CDS.2925 or Bacteroides_acidifaciens_JCM_10556__.RAST.CDS.2926 or Bacteroides_acidifaciens_JCM_10556__.RAST.CDS.2228). MetaNetX MNXR80879.
- H2O + L-methionyl-L-alanine <-> L-alanine + L-methionine in the cytosol. Hydrolysis of L-methionyl-L-alanine (EC 3.4.11.23), encoded by (Bacteroides_acidifaciens_JCM_10556__.RAST.CDS.1562 or Bacteroides_acidifaciens_JCM_10556__.RAST.CDS.3184) or (Bacteroides_acidifaciens_JCM_10556__.RAST.CDS.2228 or Bacteroides_acidifaciens_JCM_10556__.RAST.CDS.2926 or Bacteroides_acidifaciens_JCM_10556__.RAST.CDS.2925). MetaNetX MNXR80876.
- Glycyl-L-methionine + H2O <-> Glycine + L-methionine in the cytosol. Hydrolysis of Glycyl-L-methionine (EC 3.4.11.23), encoded by (Bacteroides_acidifaciens_JCM_10556__.RAST.CDS.3184 or Bacteroides_acidifaciens_JCM_10556__.RAST.CDS.1562) or (Bacteroides_acidifaciens_JCM_10556__.RAST.CDS.2926 or Bacteroides_acidifaciens_JCM_10556__.RAST.CDS.2925 or Bacteroides_acidifaciens_JCM_10556__.RAST.CDS.2228). MetaNetX MNXR63965.
- Glycyl-L-asparagine + H2O <-> L-asparagine + Glycine in the cytosol. Hydrolysis of Glycyl-L-asparagine (EC 3.4.11.23), encoded by (Bacteroides_acidifaciens_JCM_10556__.RAST.CDS.3184 or Bacteroides_acidifaciens_JCM_10556__.RAST.CDS.1562) or (Bacteroides_acidifaciens_JCM_10556__.RAST.CDS.2228 or Bacteroides_acidifaciens_JCM_10556__.RAST.CDS.2925 or Bacteroides_acidifaciens_JCM_10556__.RAST.CDS.2926). MetaNetX MNXR63971.
- Glycyl-L-aspartate + H2O <-> L-aspartate + Glycine in the cytosol. Hydrolysis of Glycyl-L-aspartate (EC 3.4.11.23), encoded by (Bacteroides_acidifaciens_JCM_10556__.RAST.CDS.3184 or Bacteroides_acidifaciens_JCM_10556__.RAST.CDS.1562) or (Bacteroides_acidifaciens_JCM_10556__.RAST.CDS.2228 or Bacteroides_acidifaciens_JCM_10556__.RAST.CDS.2926 or Bacteroides_acidifaciens_JCM_10556__.RAST.CDS.2925). MetaNetX MNXR63975.
- Glycyl-L-glutamine + H2O <-> L-glutamine + Glycine in the cytosol. Hydrolysis of Glycyl-L-glutamine (EC 3.4.11.23), encoded by (Bacteroides_acidifaciens_JCM_10556__.RAST.CDS.3184 or Bacteroides_acidifaciens_JCM_10556__.RAST.CDS.1562) or (Bacteroides_acidifaciens_JCM_10556__.RAST.CDS.2926 or Bacteroides_acidifaciens_JCM_10556__.RAST.CDS.2925 or Bacteroides_acidifaciens_JCM_10556__.RAST.CDS.2228). MetaNetX MNXR63972.
- Glycyl-L-glutamate + H2O <-> L-glutamate + Glycine in the cytosol. Hydrolysis of Glycyl-L-glutamate (EC 3.4.11.23), encoded by (Bacteroides_acidifaciens_JCM_10556__.RAST.CDS.3184 or Bacteroides_acidifaciens_JCM_10556__.RAST.CDS.1562) or (Bacteroides_acidifaciens_JCM_10556__.RAST.CDS.2228 or Bacteroides_acidifaciens_JCM_10556__.RAST.CDS.2926 or Bacteroides_acidifaciens_JCM_10556__.RAST.CDS.2925). MetaNetX MNXR63973.
- Glycylleucine + H2O <-> Glycine + L-leucine in the cytosol. Hydrolysis of Glycylleucine (EC 3.4.11.2), encoded by (Bacteroides_acidifaciens_JCM_10556__.RAST.CDS.1562 or Bacteroides_acidifaciens_JCM_10556__.RAST.CDS.3184) or (Bacteroides_acidifaciens_JCM_10556__.RAST.CDS.2926 or Bacteroides_acidifaciens_JCM_10556__.RAST.CDS.2925 or Bacteroides_acidifaciens_JCM_10556__.RAST.CDS.2228). MetaNetX MNXR100349.
- Glycylphenylalanine + H2O <-> Glycine + L-phenylalanine in the cytosol. Hydrolysis of Glycylphenylalanine (EC 3.4.11.2), encoded by (Bacteroides_acidifaciens_JCM_10556__.RAST.CDS.3184 or Bacteroides_acidifaciens_JCM_10556__.RAST.CDS.1562) or (Bacteroides_acidifaciens_JCM_10556__.RAST.CDS.2926 or Bacteroides_acidifaciens_JCM_10556__.RAST.CDS.2925 or Bacteroides_acidifaciens_JCM_10556__.RAST.CDS.2228). MetaNetX MNXR100357.
- Glycylproline + H2O <-> Glycine + L-proline in the cytosol. Hydrolysis of Prolylglycine (EC 3.4.13.18), encoded by (Bacteroides_acidifaciens_JCM_10556__.RAST.CDS.1562 or Bacteroides_acidifaciens_JCM_10556__.RAST.CDS.3184) or (Bacteroides_acidifaciens_JCM_10556__.RAST.CDS.2926 or Bacteroides_acidifaciens_JCM_10556__.RAST.CDS.2925 or Bacteroides_acidifaciens_JCM_10556__.RAST.CDS.2228). MetaNetX MNXR100360.
- Glycyl-L-tyrosine + H2O <-> Glycine + L-tyrosine in the cytosol. Hydrolysis of Glycyl-L-tyrosine (EC 3.4.11.23), encoded by (Bacteroides_acidifaciens_JCM_10556__.RAST.CDS.1562 or Bacteroides_acidifaciens_JCM_10556__.RAST.CDS.3184) or (Bacteroides_acidifaciens_JCM_10556__.RAST.CDS.2228 or Bacteroides_acidifaciens_JCM_10556__.RAST.CDS.2925 or Bacteroides_acidifaciens_JCM_10556__.RAST.CDS.2926). MetaNetX MNXR29607.
- Gly-Cys + H2O -> L-cysteine + Glycine in the cytosol. Gly-Cys aminopeptidase, encoded by (Bacteroides_acidifaciens_JCM_10556__.RAST.CDS.1562 or Bacteroides_acidifaciens_JCM_10556__.RAST.CDS.3184) or (Bacteroides_acidifaciens_JCM_10556__.RAST.CDS.2925 or Bacteroides_acidifaciens_JCM_10556__.RAST.CDS.2926 or Bacteroides_acidifaciens_JCM_10556__.RAST.CDS.2228). MetaNetX MNXR29604.

Genes: Bacteroides_acidifaciens_JCM_10556__.RAST.CDS.3184, Bacteroides_acidifaciens_JCM_10556__.RAST.CDS.1562, Bacteroides_acidifaciens_JCM_10556__.RAST.CDS.2228, Bacteroides_acidifaciens_JCM_10556__.RAST.CDS.2926, Bacteroides_acidifaciens_JCM_10556__.RAST.CDS.2925